Glycerophospholipid metabolism in Amycolatopsis methanolica 239
Subsystem of KBase model GCF_000739085.1, a genome-scale metabolic model of Amycolatopsis methanolica 239. It holds 90 reactions and 19 genes.
The model file names no subsystems; reactions are grouped by the subsystem or pathway that their identifiers have in BiGG, VMH, KEGG or MetaCyc, so a group may be only a fragment of its pathway.

1. Lysophospholipase L1 (2-acylglycerophosphoethanolamine, n-C16:1) (periplasm), EC 3.1.1.5
   H2O + 1-Acyl-sn-glycero-3-phosphoethanolamine hexadec-9-enoyl ⇌ H+ + Glycerophosphoethanolamine + hexadecenoate  (cytosol)
   Genes: AMETH_RS01685

2. Lysophospholipase L2 (2-acylglycerophosphoethanolamine, n-C12:0), EC 3.1.1.5
   H2O + 2-Acyl-sn-glycero-3-phosphoethanolamine dodecanoyl ⇌ H+ + Glycerophosphoethanolamine + ddca  (cytosol)
   Genes: AMETH_RS01685

3. Lysophospholipase L1 (2-acylglycerophosphoethanolamine, n-C18:1) (periplasm), EC 3.1.1.5
   H2O + L-2-Lysophosphatidylethanolamine ⇌ H+ + Glycerophosphoethanolamine + octadecenoate  (cytosol)
   Genes: AMETH_RS01685

4. Lysophospholipase L2 (2-acylglycerophosphoethanolamine, n-C16:0), EC 3.1.1.5
   H2O + 2-Acyl-sn-glycero-3-phosphoethanolamine (n-C16:0) ⇌ H+ + Palmitate + Glycerophosphoethanolamine  (cytosol)
   Genes: AMETH_RS01685

5. Lysophospholipase L1 (2-acylglycerophosphotidate, n-C16:0) (periplasm), EC 3.1.1.5
   H2O + 1-hexadecanoyl-sn-glycerol 3-phosphate ⇌ 2 H+ + Glycerol-3-phosphate + Palmitate  (cytosol)
   Genes: AMETH_RS01685

6. Lysophospholipase L2 (2-acylglycerophosphotidate, n-C12:0), EC 3.1.1.5
   H2O + 2-dodecanoyl-sn-glycerol 3-phosphate ⇌ 2 H+ + Glycerol-3-phosphate + ddca  (cytosol)
   Genes: AMETH_RS01685

7. Lysophospholipase L1 (2-acylglycerophosphotidate, n-C12:0) (periplasm), EC 3.1.1.5
   H2O + 1-dodecanoyl-sn-glycerol 3-phosphate ⇌ H+ + Glycerol-3-phosphate + ddca  (cytosol)
   Genes: AMETH_RS01685

8. Lysophospholipase L2 (2-acylglycerophosphotidate, n-C18:1), EC 3.1.1.5
   H2O + 2-octadec-11-enoyl-sn-glycerol 3-phosphate ⇌ 2 H+ + Glycerol-3-phosphate + octadecenoate  (cytosol)
   Genes: AMETH_RS01685

9. Lysophospholipase L1 (2-acylglycerophosphotidate, n-C18:1) (periplasm), EC 3.1.1.5
   H2O + 1-octadec-11-enoyl-sn-glycerol 3-phosphate ⇌ 2 H+ + Glycerol-3-phosphate + octadecenoate  (cytosol)
   Genes: AMETH_RS01685

10. sn-Glycerol-3-phosphate:NADP+ 2-oxidoreductase, EC 1.1.1.94
   NADP + Glycerol-3-phosphate ⇌ NADPH + H+ + Glycerone-phosphate  (cytosol)
   Genes: AMETH_RS07680
   KEGG R00844

11. sn-Glycerol-3-phosphate:NAD+ 2-oxidoreductase, EC 1.1.1.8, 1.1.1.94
   NAD + Glycerol-3-phosphate ⇌ NADH + H+ + Glycerone-phosphate  (cytosol)
   Genes: AMETH_RS07680
   KEGG R00842

12. glycerol-3-phosphate acyltransferase (C18:0), EC 2.3.1.15
   H+ + Glycerol-3-phosphate + Octadecanoyl-ACP → ACP + 1-octadecanoyl-sn-glycerol 3-phosphate  (cytosol)
   Genes: AMETH_RS34845

13. Lysophospholipase L1 (2-acylglycerophosphotidate, n-C18:0) (periplasm), EC 3.1.1.5
   H2O + 1-octadecanoyl-sn-glycerol 3-phosphate ⇌ H+ + Glycerol-3-phosphate + ocdca  (cytosol)
   Genes: AMETH_RS01685

14. Phosphatidylglycerol synthase (n-C16:0), EC 2.7.8.5
   Glycerol-3-phosphate + CDP-1,2-dihexadecanoylglycerol ⇌ CMP + Phosphatidylglycerophosphate dihexadecanoyl  (cytosol)
   Genes: AMETH_RS15005 and AMETH_RS14325 and AMETH_RS12445

15. Phosphatidylglycerol synthase (n-C18:1), EC 2.7.8.5
   Glycerol-3-phosphate + CDP-1,2-dioctadec-11-enoylglycerol ⇌ CMP + Phosphatidylglycerophosphate dioctadec-11-enoyl  (cytosol)
   Genes: AMETH_RS15005 and AMETH_RS14325 and AMETH_RS12445

16. Lysophospholipase L2 (2-acylglycerophosphotidate, n-C18:0), EC 3.1.1.5
   H2O + 2-octadecanoyl-sn-glycerol 3-phosphate ⇌ 2 H+ + Glycerol-3-phosphate + ocdca  (cytosol)
   Genes: AMETH_RS01685

17. Lysophospholipase L2 (2-acylglycerophosphotidate, n-C16:1), EC 3.1.1.5
   H2O + 2-hexadec-9-enoyl-sn-glycerol 3-phosphate ⇌ 2 H+ + Glycerol-3-phosphate + hexadecenoate  (cytosol)
   Genes: AMETH_RS01685

18. glycerol-3-phosphate acyltransferase (C12:0), EC 2.3.1.15
   Glycerol-3-phosphate + Dodecanoyl-ACP → ACP + 1-dodecanoyl-sn-glycerol 3-phosphate  (cytosol)
   Genes: AMETH_RS34845

19. 1-tetradecanoyl-sn-glycerol 3-phosphate O-acyltransferase (n-C12:0), EC 2.3.1.51
   H+ + Dodecanoyl-ACP + 1-dodecanoyl-sn-glycerol 3-phosphate → ACP + 1,2-didodecanoyl-sn-glycerol 3-phosphate  (cytosol)
   Genes: AMETH_RS12420 and AMETH_RS04735 and AMETH_RS16315 and AMETH_RS13535 and AMETH_RS07675 and AMETH_RS24565 and AMETH_RS02070

20. CDP-diacylglycerol synthetase (n-C12:0), EC 2.7.7.41
   CTP + 1,2-didodecanoyl-sn-glycerol 3-phosphate ⇌ PPi + H+ + CDP-1,2-didodecanoylglycerol  (cytosol)
   Genes: AMETH_RS08240

21. Phosphatidylserine syntase (n-C12:0), EC 2.7.8.8
   L-Serine + CDP-1,2-didodecanoylglycerol → CMP + 2 H+ + phosphatidylserine didodecanoyl  (cytosol)
   Genes: AMETH_RS32175

22. Phosphatidylserine decarboxylase (n-C12:0), EC 4.1.1.65
   2 H+ + phosphatidylserine didodecanoyl ⇌ CO2 + phosphatidylethanolamine didodecanoyl  (cytosol)
   Genes: AMETH_RS32170

23. Phosphatidylglycerol synthase (n-C12:0), EC 2.7.8.5
   Glycerol-3-phosphate + CDP-1,2-didodecanoylglycerol ⇌ CMP + Phosphatidylglycerophosphate didodecanoyl  (cytosol)
   Genes: AMETH_RS15005 and AMETH_RS14325 and AMETH_RS12445

24. Phosphatidylglycerol synthase (n-C18:0), EC 2.7.8.5
   Glycerol-3-phosphate + CDP-1,2-dioctadecanoylglycerol ⇌ CMP + Phosphatidylglycerophosphate dioctadecanoyl  (cytosol)
   Genes: AMETH_RS15005 and AMETH_RS14325 and AMETH_RS12445

25. phosphatidylglycerol phosphate phosphatase (n-C18:0), EC 3.1.3.27
   H2O + Phosphatidylglycerophosphate dioctadecanoyl → Phosphate + H+ + Phosphatidylglycerol dioctadecanoyl  (cytosol)

26. Lysophospholipase L2 (2-acylglycerophosphotidate, n-C16:0), EC 3.1.1.5
   H2O + 2-hexadecanoyl-sn-glycerol 3-phosphate ⇌ 2 H+ + Glycerol-3-phosphate + Palmitate  (cytosol)
   Genes: AMETH_RS01685

27. glycerol-3-phosphate acyltransferase (C14:0), EC 2.3.1.15
   Glycerol-3-phosphate + Myristoyl-ACP → ACP + 1-tetradecanoyl-sn-glycerol 3-phosphate  (cytosol)
   Genes: AMETH_RS34845

28. 1-tetradecanoyl-sn-glycerol 3-phosphate O-acyltransferase (n-C14:0), EC 2.3.1.51
   H+ + Myristoyl-ACP + 1-tetradecanoyl-sn-glycerol 3-phosphate → ACP + 1,2-ditetradecanoyl-sn-glycerol 3-phosphate  (cytosol)
   Genes: AMETH_RS12420 and AMETH_RS04735 and AMETH_RS16315 and AMETH_RS13535 and AMETH_RS07675 and AMETH_RS24565 and AMETH_RS02070

29. CDP-diacylglycerol synthetase (n-C14:0), EC 2.7.7.41
   CTP + 1,2-ditetradecanoyl-sn-glycerol 3-phosphate ⇌ PPi + H+ + CDP-1,2-ditetradecanoylglycerol  (cytosol)
   Genes: AMETH_RS08240

30. Phosphatidylserine syntase (n-C14:0), EC 2.7.8.8
   L-Serine + CDP-1,2-ditetradecanoylglycerol → CMP + 2 H+ + phosphatidylserine ditetradecanoyl  (cytosol)
   Genes: AMETH_RS32175

31. Phosphatidylserine decarboxylase (n-C14:0), EC 4.1.1.65
   2 H+ + phosphatidylserine ditetradecanoyl ⇌ CO2 + phosphatidylethanolamine ditetradecanoyl  (cytosol)
   Genes: AMETH_RS32170

32. Phosphatidylglycerol synthase (n-C14:0), EC 2.7.8.5
   Glycerol-3-phosphate + CDP-1,2-ditetradecanoylglycerol ⇌ CMP + Phosphatidylglycerophosphate ditetradecanoyl  (cytosol)
   Genes: AMETH_RS15005 and AMETH_RS14325 and AMETH_RS12445

33. Lysophospholipase L1 (2-acylglycerophosphotidate, n-C14:0) (periplasm), EC 3.1.1.5
   H2O + 1-tetradecanoyl-sn-glycerol 3-phosphate ⇌ H+ + Glycerol-3-phosphate + Myristic acid  (cytosol)
   Genes: AMETH_RS01685

34. glycerol-3-phosphate acyltransferase (C18:1), EC 2.3.1.15
   2 H+ + Glycerol-3-phosphate + Octadecenoyl-ACP → ACP + 1-octadec-11-enoyl-sn-glycerol 3-phosphate  (cytosol)
   Genes: AMETH_RS34845

35. 1-octadec-7-enoyl-sn-glycerol 3-phosphate O-acyltransferase (n-C18:1), EC 2.3.1.51
   H+ + Octadecenoyl-ACP + 1-octadec-11-enoyl-sn-glycerol 3-phosphate → ACP + 1,2-dioctadec-11-enoyl-sn-glycerol 3-phosphate  (cytosol)
   Genes: AMETH_RS12420 and AMETH_RS04735 and AMETH_RS16315 and AMETH_RS13535 and AMETH_RS07675 and AMETH_RS24565 and AMETH_RS02070

36. CDP-diacylglycerol synthetase (n-C18:1), EC 2.7.7.41
   CTP + 1,2-dioctadec-11-enoyl-sn-glycerol 3-phosphate ⇌ PPi + H+ + CDP-1,2-dioctadec-11-enoylglycerol  (cytosol)
   Genes: AMETH_RS08240

37. Phosphatidylserine syntase (n-C18:1), EC 2.7.8.8
   L-Serine + CDP-1,2-dioctadec-11-enoylglycerol → CMP + 2 H+ + phosphatidylserine dioctadec-11-enoyl  (cytosol)
   Genes: AMETH_RS32175

38. Phosphatidylserine decarboxylase (n-C18:1), EC 4.1.1.65
   2 H+ + phosphatidylserine dioctadec-11-enoyl ⇌ CO2 + phosphatidylethanolamine dioctadec-11-enoyl  (cytosol)
   Genes: AMETH_RS32170

39. Phosphatidylglycerol synthase (n-C14:1), EC 2.7.8.5
   Glycerol-3-phosphate + CDP-1,2-ditetradec-7-enoylglycerol ⇌ CMP + Phosphatidylglycerophosphate ditetradec-7-enoyl  (cytosol)
   Genes: AMETH_RS15005 and AMETH_RS14325 and AMETH_RS12445

40. Lysophospholipase L2 (2-acylglycerophosphotidate, n-C14:0), EC 3.1.1.5
   H2O + 2-tetradecanoyl-sn-glycerol 3-phosphate ⇌ 2 H+ + Glycerol-3-phosphate + Myristic acid  (cytosol)
   Genes: AMETH_RS01685

41. glycerol-3-phosphate acyltransferase (C14:1), EC 2.3.1.15
   2 H+ + Glycerol-3-phosphate + Tetradecenoyl-ACP → ACP + 1-tetradec-7-enoyl-sn-glycerol 3-phosphate  (cytosol)
   Genes: AMETH_RS34845

42. Lysophospholipase L1 (2-acylglycerophosphotidate, n-C14:1) (periplasm), EC 3.1.1.5
   H2O + 1-tetradec-7-enoyl-sn-glycerol 3-phosphate → 2 H+ + Glycerol-3-phosphate + tetradecenoate  (cytosol)
   Genes: AMETH_RS01685

43. glycerol-3-phosphate acyltransferase (C16:1), EC 2.3.1.15
   2 H+ + Glycerol-3-phosphate + Hexadecenoyl-ACP → ACP + 1-hexadec-9-enoyl-sn-glycerol 3-phosphate  (cytosol)
   Genes: AMETH_RS34845

44. 1-hexadec-7-enoyl-sn-glycerol 3-phosphate O-acyltransferase (n-C16:1), EC 2.3.1.51
   H+ + Hexadecenoyl-ACP + 1-hexadec-9-enoyl-sn-glycerol 3-phosphate → ACP + 1,2-dihexadec-9-enoyl-sn-glycerol 3-phosphate  (cytosol)
   Genes: AMETH_RS12420 and AMETH_RS04735 and AMETH_RS16315 and AMETH_RS13535 and AMETH_RS07675 and AMETH_RS24565 and AMETH_RS02070

45. CDP-diacylglycerol synthetase (n-C16:1), EC 2.7.7.41
   CTP + 1,2-dihexadec-9-enoyl-sn-glycerol 3-phosphate ⇌ PPi + H+ + CDP-1,2-dihexadec-9-enoylglycerol  (cytosol)
   Genes: AMETH_RS08240

46. Phosphatidylserine syntase (n-C16:1), EC 2.7.8.8
   L-Serine + CDP-1,2-dihexadec-9-enoylglycerol → CMP + 2 H+ + phosphatidylserine dihexadec-9-enoyl  (cytosol)
   Genes: AMETH_RS32175

47. Phosphatidylserine decarboxylase (n-C16:1), EC 4.1.1.65
   2 H+ + phosphatidylserine dihexadec-9-enoyl ⇌ CO2 + phosphatidylethanolamine dihexadec-9enoyl  (cytosol)
   Genes: AMETH_RS32170

48. Phosphatidylglycerol synthase (n-C16:1), EC 2.7.8.5
   Glycerol-3-phosphate + CDP-1,2-dihexadec-9-enoylglycerol ⇌ CMP + Phosphatidylglycerophosphate dihexadec-9-enoyl  (cytosol)
   Genes: AMETH_RS15005 and AMETH_RS14325 and AMETH_RS12445

49. Lysophospholipase L1 (2-acylglycerophosphotidate, n-C16:1) (periplasm), EC 3.1.1.5
   H2O + 1-hexadec-9-enoyl-sn-glycerol 3-phosphate ⇌ 2 H+ + Glycerol-3-phosphate + hexadecenoate  (cytosol)
   Genes: AMETH_RS01685

50. glycerol-3-phosphate acyltransferase (C16:0), EC 2.3.1.15
   2 H+ + Glycerol-3-phosphate + Palmitoyl-ACP → ACP + 1-hexadecanoyl-sn-glycerol 3-phosphate  (cytosol)
   Genes: AMETH_RS34845

51. 1-hexadecanoyl-sn-glycerol 3-phosphate O-acyltransferase (n-C16:0), EC 2.3.1.51
   H+ + Palmitoyl-ACP + 1-hexadecanoyl-sn-glycerol 3-phosphate → ACP + 1,2-dihexadecanoyl-sn-glycerol 3-phosphate  (cytosol)
   Genes: AMETH_RS12420 and AMETH_RS04735 and AMETH_RS16315 and AMETH_RS13535 and AMETH_RS07675 and AMETH_RS24565 and AMETH_RS02070

52. CDP-diacylglycerol synthetase (n-C16:0), EC 2.7.7.41
   CTP + 1,2-dihexadecanoyl-sn-glycerol 3-phosphate ⇌ PPi + H+ + CDP-1,2-dihexadecanoylglycerol  (cytosol)
   Genes: AMETH_RS08240

53. Phosphatidylserine syntase (n-C16:0), EC 2.7.8.8
   L-Serine + CDP-1,2-dihexadecanoylglycerol → CMP + 2 H+ + phosphatidylserine dihexadecanoyl  (cytosol)
   Genes: AMETH_RS32175

54. Phosphatidylserine decarboxylase (n-C16:0), EC 4.1.1.65
   2 H+ + phosphatidylserine dihexadecanoyl ⇌ CO2 + phosphatidylethanolamine dihexadecanoyl  (cytosol)
   Genes: AMETH_RS32170

55. Lysophospholipase L1 (2-acylglycerophosphoglycerol, n-C16:1) (periplasm), EC 3.1.1.5
   H2O + 1-Acyl-sn-glycero-3-phosphoglycerol hexadec-9-enoyl ⇌ H+ + Glycerophosphoglycerol + hexadecenoate  (cytosol)
   Genes: AMETH_RS01685

56. Glycerophosphodiester phosphodiesterase (Glycerophosphoglycerol), EC 3.1.4.46
   H2O + Glycerophosphoglycerol → H+ + Glycerol-3-phosphate + Glycerol  (cytosol)
   Genes: AMETH_RS11520 and AMETH_RS17500 and AMETH_RS34290

57. Lysophospholipase L2 (2-acylglycerophosphoglycerol, n-C12:0), EC 3.1.1.5
   H2O + 2-Acyl-sn-glycero-3-phosphoglycerol dodecanoyl ⇌ H+ + ddca + Glycerophosphoglycerol  (cytosol)
   Genes: AMETH_RS01685

58. Lysophospholipase L1 (2-acylglycerophosphoethanolamine, n-C12:0) (periplasm), EC 3.1.1.5
   H2O + 1-Acyl-sn-glycero-3-phosphoethanolamine dodecanoyl ⇌ H+ + Glycerophosphoethanolamine + ddca  (cytosol)
   Genes: AMETH_RS01685

59. Lysophospholipase L2 (2-acylglycerophosphoethanolamine, n-C18:1), EC 3.1.1.5
   H2O + 2-Acyl-sn-glycero-3-phosphoethanolamine octadec-11-enoyl ⇌ H+ + Glycerophosphoethanolamine + octadecenoate  (cytosol)
   Genes: AMETH_RS01685

60. Lysophospholipase L2 (2-acylglycerophosphoethanolamine, n-C14:0), EC 3.1.1.5
   H2O + 2-Acyl-sn-glycero-3-phosphoethanolamine tetradecanoyl ⇌ H+ + Glycerophosphoethanolamine + Myristic acid  (cytosol)
   Genes: AMETH_RS01685

61. Lysophospholipase L2 (2-acylglycerophosphoethanolamine, n-C18:0), EC 3.1.1.5
   H2O + 2-Acyl-sn-glycero-3-phosphoethanolamine (n-C18:0) ⇌ H+ + Glycerophosphoethanolamine + ocdca  (cytosol)
   Genes: AMETH_RS01685

62. Lysophospholipase L1 (2-acylglycerophosphoethanolamine, n-C14:0) (periplasm), EC 3.1.1.5
   H2O + 1-Acyl-sn-glycero-3-phosphoethanolamine tetradecanoyl ⇌ H+ + Glycerophosphoethanolamine + Myristic acid  (cytosol)
   Genes: AMETH_RS01685

63. sn-Glycero-3-phosphoethanolamine glycerophosphohydrolase, EC 3.1.4.2, 3.1.4.46
   H2O + Glycerophosphoethanolamine → H+ + Glycerol-3-phosphate + Aminoethanol  (cytosol)
   Genes: AMETH_RS11520 and AMETH_RS17500 and AMETH_RS34290
   KEGG R01470

64. Lysophospholipase L1 (2-acylglycerophosphoethanolamine, n-C16:0) (periplasm), EC 3.1.1.5
   H2O + 1-Acyl-sn-glycero-3-phosphoethanolamine hexadecanoyl ⇌ H+ + Palmitate + Glycerophosphoethanolamine  (cytosol)
   Genes: AMETH_RS01685

65. Lysophospholipase L1 (2-acylglycerophosphoglycerol, n-C16:0) (periplasm), EC 3.1.1.5
   H2O + 1-Acyl-sn-glycero-3-phosphoglycerol hexadecanoyl ⇌ H+ + Palmitate + Glycerophosphoglycerol  (cytosol)
   Genes: AMETH_RS01685

66. Lysophospholipase L2 (2-acylglycerophosphoglycerol, n-C16:0), EC 3.1.1.5
   H2O + 2-Acyl-sn-glycero-3-phosphoglycerol hexadecanoyl ⇌ H+ + Palmitate + Glycerophosphoglycerol  (cytosol)
   Genes: AMETH_RS01685

67. Lysophospholipase L1 (2-acylglycerophosphoglycerol, n-C18:0) (periplasm), EC 3.1.1.5
   H2O + 1-Acyl-sn-glycero-3-phosphoglycerol octadecanoyl ⇌ H+ + ocdca + Glycerophosphoglycerol  (cytosol)
   Genes: AMETH_RS01685

68. Lysophospholipase L2 (2-acylglycerophosphoglycerol, n-C18:0), EC 3.1.1.5
   H2O + 2-Acyl-sn-glycero-3-phosphoglycerol octadecanoyl ⇌ H+ + ocdca + Glycerophosphoglycerol  (cytosol)
   Genes: AMETH_RS01685

69. Lysophospholipase L1 (2-acylglycerophosphoglycerol, n-C14:1) (periplasm), EC 3.1.1.5
   H2O + 1-Acyl-sn-glycero-3-phosphoglycerol tetradec-7-enoyl ⇌ H+ + Glycerophosphoglycerol + tetradecenoate  (cytosol)
   Genes: AMETH_RS01685

70. Lysophospholipase L2 (2-acylglycerophosphoglycerol, n-C14:0), EC 3.1.1.5
   H2O + 2-Acyl-sn-glycero-3-phosphoglycerol tetradecanoyl ⇌ H+ + Glycerophosphoglycerol + Myristic acid  (cytosol)
   Genes: AMETH_RS01685

71. Lysophospholipase L2 (2-acylglycerophosphoglycerol, n-C18:1), EC 3.1.1.5
   H2O + 2-Acyl-sn-glycero-3-phosphoglycerol octadec-11-enoyl ⇌ H+ + Glycerophosphoglycerol + octadecenoate  (cytosol)
   Genes: AMETH_RS01685

72. Lysophospholipase L1 (2-acylglycerophosphoglycerol, n-C12:0) (periplasm), EC 3.1.1.5
   H2O + 1-Acyl-sn-glycero-3-phosphoglycerol dodecanoyl ⇌ H+ + ddca + Glycerophosphoglycerol  (cytosol)
   Genes: AMETH_RS01685

73. Lysophospholipase L1 (2-acylglycerophosphoglycerol, n-C14:0) (periplasm), EC 3.1.1.5
   H2O + 1-Acyl-sn-glycero-3-phosphoglycerol tetradecanoyl ⇌ H+ + Glycerophosphoglycerol + Myristic acid  (cytosol)
   Genes: AMETH_RS01685

74. Lysophospholipase L1 (2-acylglycerophosphoglycerol, n-C18:1) (periplasm), EC 3.1.1.5
   H2O + 1-Acyl-sn-glycero-3-phosphoglycerol octadec-11-enoyl ⇌ H+ + Glycerophosphoglycerol + octadecenoate  (cytosol)
   Genes: AMETH_RS01685

75. Lysophospholipase L2 (2-acylglycerophosphoglycerol, n-C16:1), EC 3.1.1.5
   H2O + 2-Acyl-sn-glycero-3-phosphoglycerol hexadec-9-enoyl ⇌ H+ + Glycerophosphoglycerol + hexadecenoate  (cytosol)
   Genes: AMETH_RS01685

76. Lysophospholipase L2 (2-acylglycerophosphoethanolamine, n-C16:1), EC 3.1.1.5
   H2O + 2-Acyl-sn-glycero-3-phosphoethanolamine hexadec-9-enoyl ⇌ H+ + Glycerophosphoethanolamine + hexadecenoate  (cytosol)
   Genes: AMETH_RS01685

77. Lysophospholipase L1 (2-acylglycerophosphoethanolamine, n-C14:1) (periplasm), EC 3.1.1.5
   H2O + 1-Acyl-sn-glycero-3-phosphoethanolamine tetradec-7-enoyl ⇌ H+ + Glycerophosphoethanolamine + tetradecenoate  (cytosol)
   Genes: AMETH_RS01685

78. 1-tetradec-7-enoyl-sn-glycerol 3-phosphate O-acyltransferase (n-C14:1), EC 2.3.1.51
   H+ + Tetradecenoyl-ACP + 1-tetradec-7-enoyl-sn-glycerol 3-phosphate → ACP + 1,2-ditetradec-7-enoyl-sn-glycerol 3-phosphate  (cytosol)
   Genes: AMETH_RS12420 and AMETH_RS04735 and AMETH_RS16315 and AMETH_RS13535 and AMETH_RS07675 and AMETH_RS24565 and AMETH_RS02070

79. CDP-diacylglycerol synthetase (n-C14:1), EC 2.7.7.41
   CTP + 1,2-ditetradec-7-enoyl-sn-glycerol 3-phosphate ⇌ PPi + H+ + CDP-1,2-ditetradec-7-enoylglycerol  (cytosol)
   Genes: AMETH_RS08240

80. Phosphatidylserine syntase (n-C14:1), EC 2.7.8.8
   L-Serine + CDP-1,2-ditetradec-7-enoylglycerol → CMP + 2 H+ + phosphatidylserine ditetradec-7-enoyl  (cytosol)
   Genes: AMETH_RS32175

81. Phosphatidylserine decarboxylase (n-C14:1), EC 4.1.1.65
   2 H+ + phosphatidylserine ditetradec-7-enoyl ⇌ CO2 + phosphatidylethanolamine ditetradec-7-enoyl  (cytosol)
   Genes: AMETH_RS32170

82. 1-octadecanoyl-sn-glycerol 3-phosphate O-acyltransferase (n-C18:0), EC 2.3.1.51
   2 H+ + Octadecanoyl-ACP + 1-octadecanoyl-sn-glycerol 3-phosphate → ACP + 1,2-dioctadecanoyl-sn-glycerol 3-phosphate  (cytosol)
   Genes: AMETH_RS12420 and AMETH_RS04735 and AMETH_RS16315 and AMETH_RS13535 and AMETH_RS07675 and AMETH_RS24565 and AMETH_RS02070

83. CDP-diacylglycerol synthetase (n-C18:0), EC 2.7.7.41
   CTP + 1,2-dioctadecanoyl-sn-glycerol 3-phosphate ⇌ PPi + H+ + CDP-1,2-dioctadecanoylglycerol  (cytosol)
   Genes: AMETH_RS08240

84. Phosphatidylserine syntase (n-C18:0), EC 2.7.8.8
   L-Serine + CDP-1,2-dioctadecanoylglycerol → CMP + 2 H+ + phosphatidylserine dioctadecanoyl  (cytosol)
   Genes: AMETH_RS32175

85. Phosphatidylserine decarboxylase (n-C18:0), EC 4.1.1.65
   2 H+ + phosphatidylserine dioctadecanoyl ⇌ CO2 + phosphatidylethanolamine dioctadecanoyl  (cytosol)
   Genes: AMETH_RS32170

86. sn-Glycero-3-phosphocholine glycerophosphohydrolase, EC 3.1.4.2, 3.1.4.46
   H2O + Glycerophosphocholine → H+ + Glycerol-3-phosphate + Choline  (cytosol)
   Genes: AMETH_RS11520 and AMETH_RS17500 and AMETH_RS34290
   KEGG R01030

87. Lysophospholipase L2 (2-acylglycerophosphoglycerol, n-C14:1), EC 3.1.1.5
   H2O + 2-Acyl-sn-glycero-3-phosphoglycerol tetradec-7-enoyl → H+ + Glycerophosphoglycerol + tetradecenoate  (cytosol)
   Genes: AMETH_RS01685

88. Lysophospholipase L2 (2-acylglycerophosphoethanolamine, n-C14:1), EC 3.1.1.5
   H2O + 2-Acyl-sn-glycero-3-phosphoethanolamine tetradec-7-enoyl → H+ + Glycerophosphoethanolamine + tetradecenoate  (cytosol)
   Genes: AMETH_RS01685

89. Lysophospholipase L1 (2-acylglycerophosphoethanolamine, n-C18:0) (periplasm), EC 3.1.1.5
   H2O + H+ + L-2-Lysophosphatidylethanolamine → Glycerophosphoethanolamine + ocdca  (cytosol)
   Genes: AMETH_RS01685

90. Lysophospholipase L2 (2-acylglycerophosphotidate, n-C14:1), EC 3.1.1.5
   H2O + 2-tetradec-7-enoyl-sn-glycerol 3-phosphate → 2 H+ + Glycerol-3-phosphate + tetradecenoate  (cytosol)
   Genes: AMETH_RS01685

Genes: AMETH_RS01685, AMETH_RS12420, AMETH_RS04735, AMETH_RS16315, AMETH_RS13535, AMETH_RS07675, AMETH_RS24565, AMETH_RS02070, AMETH_RS08240, AMETH_RS32175, AMETH_RS11520, AMETH_RS17500, AMETH_RS34290, AMETH_RS32170, AMETH_RS07680, AMETH_RS34845, AMETH_RS15005, AMETH_RS14325, AMETH_RS12445